metaCycRxns (SysBioChalmers/RAVEN): glycolate and glyoxylate degradation I
Organism: an organism or community that the file does not name
4 reactions.

- ATP + Glycerate → 2-Phospho-D-glycerate + ADP + H+. glycerate kinase (EC 2.7.1.165), no gene assigned.
- Glycerate + NAD ⇌ NADH + H+ + Tartronate semialdehyde. (R)-Glycerate:NAD+ oxidoreductase, no gene assigned.
- an oxidized electron carrier + Glycolate → A(H2) + Glyoxalate. Glycolate dehydrogenase (EC 1.1.99.14), no gene assigned.
- 2 Glyoxalate + H+ → CO2 + Tartronate semialdehyde. Glyoxylate carboxy-lyase (dimerizing) (EC 4.1.1.47), no gene assigned.